SRR9220211.asm1 (Gibbons-Lab/2021_microbiome_course_data): Alanine and Aspartate Metabolism
Organism: an organism or community that the file does not name
9 reactions and 15 genes.
The model file names no subsystems; reactions are grouped by the subsystem or pathway that their identifiers have in BiGG, VMH, KEGG or MetaCyc, so a group may be only a fragment of its pathway.

1. Alanine racemase (ALAR), EC 5.1.1.1
   L-Alanine <=> D-Alanine  (cytosol)
   Genes: k141_321_59 or k141_405_53

2. L-alanine transaminase (ALATA_L), EC 2.6.1.2
   2-Oxoglutarate + L-Alanine <=> L-Glutamate + Pyruvate  (cytosol)
   Genes: k141_237_52 or k141_24_29 or k141_582_73 or k141_854_9

3. Aspartate transaminase (ASPTA), EC 2.6.1.1
   2-Oxoglutarate + L-Aspartate <=> L-Glutamate + Oxaloacetate  (cytosol)
   Genes: k141_237_52 or k141_24_29 or k141_333_16 or k141_43_50 or k141_582_73 or k141_854_9 or k141_856_18

4. L-asparaginase (ASNNpp), EC 3.5.1.1, 3.5.1.38, 3.5.5.4
   L-Asparagine + H2O => L-Aspartate + Ammonium  (periplasm)
   Genes: k141_60_8

5. Aspartate racemase (ASPR), EC 5.1.1.13
   D-Aspartate <=> L-Aspartate  (cytosol)
   Genes: k141_231_21

6. Asparagine synthase (glutamine-hydrolysing) (ASNS1), EC 6.3.5.4
   L-Aspartate + ATP + L-Glutamine + H2O => AMP + L-Asparagine + L-Glutamate + H+ + Diphosphate  (cytosol)
   Genes: k141_237_50 or k141_441_13

7. L-asparaginase (ASNN), EC 3.5.1.1, 3.5.1.38, 3.5.5.4
   L-Asparagine + H2O => L-Aspartate + Ammonium  (cytosol)
   Genes: k141_237_50 or k141_441_13 or k141_60_8

8. Asparagine synthetase (ASNS2), EC 6.3.1.1, 6.3.5.4
   L-Aspartate + ATP + Ammonium => AMP + L-Asparagine + H+ + Diphosphate  (cytosol)
   Genes: k141_441_13 or k141_60_8

9. L-aspartate oxidase (ASPO1), EC 1.4.3.16, 1.4.3.2
   L-Aspartate + H2O + O2 => Hydrogen peroxide + Ammonium + Oxaloacetate  (cytosol)
   Genes: k141_20_6 or k141_237_39